Brevundimonas-naejangsanensis (paromita98/RECONSTRUCTION-OF-GENOME-SCALE-METABOLIC-MODEL): PWY-8425
Organism: Brevundimonas naejangsanensis
14 reactions and 9 genes.

reaction | equation | compartment | EC | gene rule | PMID
rxn00178_c0: Acetyl-CoA:acetyl-CoA C-acetyltransferase | 2 Acetyl-CoA <-> CoA + Acetoacetyl-CoA | cytosol | 2.3.1.9 | NZ_CP032707_1_1318063_1319265 or NZ_CP032707_1_193219_192020 or NZ_CP032707_1_2505423_2504272 or NZ_CP032707_1_649706_648540 or NZ_CP032707_1_850440_851642 | -
rxn01453_c0: (R)-3-Hydroxybutanoyl-CoA:NADP+ oxidoreductase | H+ + NADPH + Acetoacetyl-CoA -> NADP + (R)-3-Hydroxybutanoyl-CoA | cytosol | 1.1.1.36 | NZ_CP032707_1_191874_189739 or NZ_CP032707_1_851666_853837 | -
rxn02168_c0: (3R)-3-Hydroxybutanoyl-CoA hydro-lyase | (R)-3-Hydroxybutanoyl-CoA <-> H2O + Crotonyl-CoA | cytosol | 4.2.1.150 | - | -
rxn02167_c0: (S)-3-Hydroxybutanoyl-CoA hydro-lyase | (S)-3-Hydroxybutyryl-CoA <-> H2O + Crotonyl-CoA | cytosol | 4.2.1.150 | - | -
rxn03874_c0: rxn03874 | H2O + H+ + Crotonyl-CoA <-> 3-Hydroxybutanoyl-CoA | cytosol | 4.2.1.150 | - | -
rxn03861_c0: (S)-3-Hydroxybutanoyl-CoA:NADP+ oxidoreductase | 2 H+ + NADPH + Acetoacetyl-CoA -> NADP + 3-Hydroxybutanoyl-CoA | cytosol | 1.1.1.36 | NZ_CP032707_1_191874_189739 or NZ_CP032707_1_851666_853837 or NZ_CP032707_1_1254636_1255478 | -
rxn11381_c0: 3_Hydroxybutyryl_CoA_reductase | NAD + M_3_Hydroxybutyryl_CoA <-> 2 H+ + NADH + Acetoacetyl-CoA | cytosol | 1.1.1.36 | NZ_CP032707_1_191874_189739 or NZ_CP032707_1_851666_853837 | -
rxn00874_c0: butanoyl-CoA:acetyl-CoA C-butanoyltransferase | Acetyl-CoA + Butyryl-CoA <-> CoA + 3-Oxohexanoyl-CoA | cytosol | 2.3.1.9, 2.3.1.16 | NZ_CP032707_1_1318063_1319265 or NZ_CP032707_1_649730_648540 | -
rxn12770_c0: (3R)-3-Hydroxyacyl-CoA:NADP+ oxidoreductase | H+ + NADPH + 3-Oxohexanoyl-CoA <-> NADP + (R)-Hydroxyhexanoyl-CoA | cytosol | 1.1.1.36 | NZ_CP032707_1_191874_189739 or NZ_CP032707_1_851666_853837 | -
rxn06038_c0: (3R)-3-Hydroxyacyl-CoA:NADP+ oxidoreductase | NADP + (R)-3-Hydroxyacyl-CoA <-> H+ + NADPH + 3-Oxoacyl-CoA | cytosol | 1.1.1.36 | NZ_CP032707_1_191874_189739 or NZ_CP032707_1_851666_853837 | -
rxn12767_c0: (3R)-3-Hydroxyacyl-CoA:NADP+ oxidoreductase | H+ + NADPH + 3-Oxodecanoyl-CoA <-> NADP + (R)-Hydroxydecanoyl-CoA | cytosol | 1.1.1.36 | NZ_CP032707_1_191874_189739 or NZ_CP032707_1_851666_853837 | -
rxn12768_c0: (R)-Hydroxyacyl-CoA:NADP oxidoreductase | H+ + NADPH + 3-Oxododecanoyl-CoA <-> NADP + (R)-3-Hydroxydodecanoyl-CoA | cytosol | 1.1.1.36 | NZ_CP032707_1_191874_189739 or NZ_CP032707_1_851666_853837 | -
rxn12769_c0: (3R)-3-Hydroxyacyl-CoA:NADP+ oxidoreductase | H+ + NADPH + 3-Oxotetradecanoyl-CoA <-> NADP + (R)-3-hydroxytetradecanoyl-coa | cytosol | 1.1.1.36 | NZ_CP032707_1_191874_189739 or NZ_CP032707_1_851666_853837 | -
rxn12771_c0: (3R)-3-Hydroxyacyl-CoA:NADP+ oxidoreductase | H+ + NADPH + 3-Oxooctanoyl-CoA <-> NADP + (R)-Hydroxyoctanoyl-CoA | cytosol | 1.1.1.36 | NZ_CP032707_1_191874_189739 or NZ_CP032707_1_851666_853837 | -